iMM_madrid (HelikarLab/COMO): Reactions with no subsystem
Organism: Mus musculus
6 reactions and 2 genes.

1. Generic Human Biomass Reaction (BIOMASS_reaction)
   20.6508 H2O [cytosol] + 20.7045 ATP [cytosol] + 0.385872 L-Glutamate [cytosol] + 0.352607 L-Aspartate [cytosol] + 0.036117 GTP [cytosol] + 0.279425 L-Asparagine [cytosol] + 0.505626 L-Alanine [cytosol] + 0.046571 L-Cysteine [cytosol] + 0.325996 L-Glutamine [cytosol] + 0.538891 Glycine [cytosol] + 0.392525 L-Serine [cytosol] + 0.31269 L-Threonine [cytosol] + 0.592114 L-Lysine [cytosol] + 0.35926 L-Arginine [cytosol] + 0.153018 L-Methionine [cytosol] + 0.023315 1-Phosphatidyl-1D-Myo-Inositol [cytosol] + 0.039036 Cytidine-5'-Triphosphate [cytosol] + 0.154463 Phosphatidylcholine [cytosol] + 0.055374 Phosphatidylethanolamine [cytosol] + 0.020401 Cholesterol [cytosol] + 0.002914 Phosphatidylglycerol [cytosol] + 0.011658 Cardiolipin [cytosol] + 0.009898 Deoxyguanosine-5'-Triphosphate [nucleus] + 0.009442 Deoxycytidine-5'-Triphosphate [nucleus] + 0.013183 Deoxyadenosine Triphosphate [nucleus] + 0.053446 Uridine-5'-TrIphosphate [cytosol] + 0.013091 Deoxythymidine-5'-Triphosphate [nucleus] + 0.275194 D-Glucose 6-Phosphate [cytosol] + 0.126406 L-Histidine [cytosol] + 0.159671 L-Tyrosine [cytosol] + 0.286078 L-Isoleucine [cytosol] + 0.545544 L-Leucine [cytosol] + 0.013306 L-Tryptophan [cytosol] + 0.259466 L-Phenylalanine [cytosol] + 0.412484 L-Proline [cytosol] + 0.005829 Phosphatidylserine [cytosol] + 0.017486 Sphingomyelin [cytosol] + 0.352607 L-Valine [cytosol] => 20.6508 ADP [cytosol] + 20.6508 H+ [cytosol] + 20.6508 Orthophosphate [cytosol]

2. ATP maintenance requirement (ATPM), EC 3.6.1.15, 3.6.1.3, 3.6.1.5, 3.6.1.8, 3.6.3.1, 3.6.3.10, 3.6.3.11, 3.6.3.12, 3.6.3.14, 3.6.3.15, 3.6.3.16, 3.6.3.17, 3.6.3.18, 3.6.3.19, 3.6.3.2, 3.6.3.20, 3.6.3.21, 3.6.3.22, 3.6.3.23, 3.6.3.24, 3.6.3.25, 3.6.3.26, 3.6.3.27, 3.6.3.28, 3.6.3.29, 3.6.3.3, 3.6.3.30, 3.6.3.31, 3.6.3.32, 3.6.3.33, 3.6.3.34, 3.6.3.35, 3.6.3.36, 3.6.3.37, 3.6.3.38, 3.6.3.39, 3.6.3.4, 3.6.3.40, 3.6.3.41, 3.6.3.42, 3.6.3.43, 3.6.3.44, 3.6.3.46, 3.6.3.47, 3.6.3.48, 3.6.3.49, 3.6.3.5, 3.6.3.50, 3.6.3.51, 3.6.3.52, 3.6.3.53, 3.6.3.54, 3.6.3.6, 3.6.3.7, 3.6.3.8, 3.6.3.9, 3.6.4.1, 3.6.4.10, 3.6.4.11, 3.6.4.12, 3.6.4.13, 3.6.4.2, 3.6.4.3, 3.6.4.4, 3.6.4.5, 3.6.4.6, 3.6.4.7, 3.6.4.8, 3.6.4.9
   H2O + ATP => ADP + H+ + Orthophosphate  (cytosol)

3. R03184 PLUS R00647 (R03184_PLUS_R00647), EC 1.1.3.8
   Oxygen + L-Gulono-1,4-Lactone <=> Hydrogen Peroxide + L-Ascorbate  (cytosol)
   Genes: Gulo

4. R01803 (R00100)
   NADH + 2 Ferricytochrome b5 <=> H+ + NAD+ + 2 Ferrocytochrome b5  (cytosol)
   Genes: Cmas

5. biomass_maintenance
   20.6508 H2O + 20.7045 ATP + 0.38587 L-Glutamate + 0.35261 L-Aspartate + 0.036117 GTP + 0.27942 L-Asparagine + 0.50563 L-Alanine + 0.046571 L-Cysteine + 0.326 L-Glutamine + 0.53889 Glycine + 0.39253 L-Serine + 0.31269 L-Threonine + 0.59211 L-Lysine + 0.35926 L-Arginine + 0.15302 L-Methionine + 0.023315 1-Phosphatidyl-1D-Myo-Inositol + 0.039036 Cytidine-5'-Triphosphate + 0.15446 Phosphatidylcholine + 0.055374 Phosphatidylethanolamine + 0.020401 Cholesterol + 0.002914 Phosphatidylglycerol + 0.011658 Cardiolipin + 0.053446 Uridine-5'-TrIphosphate + 0.27519 D-Glucose 6-Phosphate + 0.12641 L-Histidine + 0.15967 L-Tyrosine + 0.28608 L-Isoleucine + 0.54554 L-Leucine + 0.013306 L-Tryptophan + 0.25947 L-Phenylalanine + 0.41248 L-Proline + 0.005829 Phosphatidylserine + 0.017486 Sphingomyelin + 0.35261 L-Valine => 20.6508 ADP + 20.6508 H+ + 20.6508 Orthophosphate  (cytosol)

6. biomass_maintenance_noTrTr
   20.6508 H2O + 20.7045 ATP + 0.023315 1-Phosphatidyl-1D-Myo-Inositol + 0.15446 Phosphatidylcholine + 0.055374 Phosphatidylethanolamine + 0.020401 Cholesterol + 0.002914 Phosphatidylglycerol + 0.011658 Cardiolipin + 0.27519 D-Glucose 6-Phosphate + 0.005829 Phosphatidylserine + 0.017486 Sphingomyelin => 20.6508 ADP + 20.6508 H+ + 20.6508 Orthophosphate  (cytosol)

Genes: Gulo, Cmas